# Ubiquinone and other terpenoid-quinone biosynthesis - Bacillus sp. PGP15
KEGG pathway bapp00130
Organism: Bacillus sp. PGP15 (Prokaryotes > Bacteria > Bacilli > Bacillus)
The steps and any description are KEGG's general ones. This genome's genes are matched to them by orthology.
Only part of this genome's gene assignments is listed here.
Class: Metabolism > Metabolism of cofactors and vitamins

Reactions
(1R,6R)-6-Hydroxy-2-succinylcyclohexa-2,4-diene-1-carboxylate => 2-Succinylbenzoate. 2-Succinylbenzoate + H2O <=> (1R,6R)-6-Hydroxy-2-succinylcyclohexa-2,4-diene-1-carboxylate (R04031, EC 4.2.1.113). Catalysed by o-succinylbenzoate synthase: menC (MU858_24710).

Modules complete in this genome
Menaquinone biosynthesis, chorismate (+ polyprenyl-PP) => menaquinol (M00116)
